One subsystem of SRR9220114.asm1 (Gibbons-Lab/2021_microbiome_course_data), a genome-scale metabolic model of an organism or community that the file does not name: 14 reactions and 20 genes.
The model file names no subsystems; reactions are grouped by the subsystem or pathway that their identifiers have in BiGG, VMH, KEGG or MetaCyc, so a group may be only a fragment of its pathway.

1. Alcohol dehydrogenase (butanol) NADP depnedent, EC 1.1.1.-, 1.1.1.1, 1.1.1.188, 1.1.1.2, 1.1.1.21
   Butanol + NADP+ -> Butanal + H+ + NADPH  (cytosol)
   Genes: k141_102_47

2. Butanol synthase, EC 1.1.1.-
   Butanal + H+ + NADH <-> 1-Butanol + NAD+  (cytosol)
   Genes: k141_102_47 or k141_103_1 or k141_153_3 or k141_293_78 or k141_311_39 or k141_58_5

3. Butanol synthase (NADPH), EC 1.1.1.-, 1.1.1.1, 1.1.1.188, 1.1.1.2, 1.1.1.21
   Butanal + H+ + NADPH -> 1-Butanol + NADP+  (cytosol)
   Genes: k141_102_47 or k141_290_11

4. 3-HYDROXYBUTYRATE-DEHYDROGENASE-RXN, EC 1.1.1.30
   (R)-3-Hydroxybutanoate + NAD+ <-> Acetoacetate + H+ + NADH  (cytosol)
   Genes: k141_292_23

5. BNOCA
   Butanoyl-CoA + H+ + NADPH -> Butanal + CoA + NADP+  (cytosol)
   Genes: k141_102_47

6. Butyryl-coA reductase (NADH), EC 1.2.1.10, 1.2.1.57, 1.2.1.87
   Butanoyl-CoA + H+ + NADH -> Butanal + CoA + NAD+  (cytosol)
   Genes: k141_102_47

7. R R  butanediol dehydrogenase, EC 1.1.1.4
   R R 2 3 Butanediol + NAD+ <-> R Acetoin + H+ + NADH  (cytosol)
   Genes: k141_172_32 or k141_185_54 or k141_318_47 or k141_42_82

8. Acetoin dehydrogenase, EC 1.1.1.303
   R Acetoin + NAD+ -> Diacetyl + H+ + NADH  (cytosol)
   Genes: k141_292_23 or k141_293_78

9. ACTD_1
   Diacetyl + NADH + H+ -> R Acetoin + NAD+  (cytosol)
   Genes: k141_284_51

10. Acetoin dehydrogenase
   R Acetoin + NADP+ -> Diacetyl + H+ + NADPH  (cytosol)
   Genes: k141_292_23 or k141_293_78

11. SAOR
   Diacetyl + NADH + H+ -> S-acetoin + NAD+  (cytosol)
   Genes: k141_284_51

12. AAAN
   Acetaldehyde + Acetyl-CoA + H+ + NADH <-> S-acetoin + CoA + NAD+  (cytosol)
   Genes: k141_4_69

13. HCO3 equilibration reaction, EC 4.2.1.1
   CO2 + H2O <-> H+ + Bicarbonate  (cytosol)
   Genes: k141_179_11 or k141_303_11 (can also be spontaneous)

14. HMGL_2
   Hydroxymethylglutaryl CoA -> Acetoacetate + Acetyl-CoA  (cytosol)
   Genes: k141_145_5 or k141_150_78 or k141_342_75 or k141_78_91

Genes: k141_4_69, k141_292_23, k141_293_78, k141_284_51, k141_102_47, k141_172_32, k141_185_54, k141_318_47, k141_42_82, k141_103_1, k141_153_3, k141_311_39, k141_58_5, k141_290_11, k141_179_11, k141_303_11, k141_145_5, k141_150_78, k141_342_75, k141_78_91

Subsystem: Butanoate metabolism